KBase model GCF_000953635.1: Cysteine and methionine metabolism
Organism: Legionella micdadei
8 reactions and 6 genes.
The model file names no subsystems; reactions are grouped by the subsystem or pathway that their identifiers have in BiGG, VMH, KEGG or MetaCyc, so a group may be only a fragment of its pathway.

1. Acetyl-CoA:L-homoserine O-acetyltransferase (rxn01303_c0), EC 2.3.1.31
   Acetyl-CoA + L-Homoserine → CoA + O-Acetyl-L-homoserine  (cytosol)
   Genes: LMI_RS10335

2. O-Acetyl-L-homoserine succinate-lyase (adding cysteine) (rxn02302_c0), EC 2.5.1.48
   L-Cysteine + O-Acetyl-L-homoserine → Acetate + H+ + Cystathionine  (cytosol)

3. S-Adenosyl-L-homocysteine hydrolase (rxn00141_c0), EC 3.3.1.1
   H2O + S-Adenosyl-homocysteine ⇌ Homocysteine + Adenosine  (cytosol)
   Genes: LMI_RS12380

4. 5-Methyltetrahydrofolate:L-homocysteine S-methyltransferase (rxn00693_c0), EC 2.1.1.13
   Homocysteine + 5-Methyltetrahydrofolate → L-Methionine + Tetrahydrofolate  (cytosol)

5. ATP:L-methionine S-adenosyltransferase (rxn00126_c0), EC 2.5.1.6
   H2O + ATP + L-Methionine → Phosphate + PPi + S-Adenosyl-L-methionine + H+  (cytosol)
   Genes: LMI_RS12385

6. L-methionine:oxidized-thioredoxin S-oxidoreductase (rxn06077_c0), EC 1.8.4.13, 1.8.4.14
   H2O + L-Methionine + trdox ⇌ L-Methionine S-oxide + trdrd  (cytosol)
   Genes: LMI_RS00315

7. O3-acetyl-L-serine:hydrogen-sulfide 2-amino-2-carboxyethyltransferase (rxn00649_c0), EC 2.5.1.47, 2.5.1.65
   H2S + O-Acetyl-L-serine → Acetate + L-Cysteine  (cytosol)
   Genes: LMI_RS06340

8. L-Cysteine hydrogen-sulfide-lyase (deaminating; pyruvate-forming) (rxn00566_c0), EC 4.1.99.1, 4.4.1.1, 4.4.1.28
   H2O + L-Cysteine ⇌ NH3 + Pyruvate + H+ + H2S  (cytosol)
   Genes: LMI_RS05925